Lactobacillus ghanensis DSM 18630 (Tjmoutinho/Lactobacillus): Propanoate metabolism
Organism: Liquorilactobacillus ghanensis DSM 18630
8 reactions and 15 genes.
The model file names no subsystems; reactions are grouped by the subsystem or pathway that their identifiers have in BiGG, VMH, KEGG or MetaCyc, so a group may be only a fragment of its pathway.

1. (S)-2-Methyl-3-oxopropanoyl-CoA:pyruvate carboxyltransferase (rxn00678_c), EC 2.1.3.1
   Pyruvate + D-methylmalonyl-CoA <-> Oxaloacetate + Propionyl-CoA  (cytosol)
   Genes: 1423750_._3_._peg_._2089

2. Malonyl-CoA:pyruvate carboxytransferase (rxn00258_c), EC 2.1.3.1
   Pyruvate + Malonyl-CoA <-> Acetyl-CoA + Oxaloacetate  (cytosol)
   Genes: 1423750_._3_._peg_._2089

3. propanoyl-CoA:formate C-propanoyltransferase (rxn04794_c), EC 2.3.1.-, 2.3.1.54
   CoA + 2-Oxobutyrate <-> Formate + Propionyl-CoA  (cytosol)
   Genes: 1423750_._3_._peg_._1203 or 1423750_._3_._peg_._2102

4. propanoyl-CoA:phosphate propanoyltransferase (rxn00670_c), EC 2.3.1.-, 2.3.1.222, 2.3.1.8
   Phosphate + Propionyl-CoA <-> CoA + Propionyl phosphate  (cytosol)
   Genes: 1423750_._3_._peg_._697

5. ATP:propanoate phosphotransferase (rxn00985_c), EC 2.7.2.1, 2.7.2.15
   ATP + Propionate <-> ADP + Propionyl phosphate  (cytosol)
   Genes: 1423750_._3_._peg_._1216 or 1423750_._3_._peg_._1910 or 1423750_._3_._peg_._2126 or 1423750_._3_._peg_._2392 or 1423750_._3_._peg_._260

6. 3-oxopropanoate:NADP+ oxidoreductase (CoA-malonylating) (rxn00532_c), EC 1.2.1.-, 1.2.1.18, 1.2.1.75
   NADP + CoA + 3-Oxopropanoate <-> NADPH + H+ + Malonyl-CoA  (cytosol)
   Genes: 1423750_._3_._peg_._2314

7. (S)-Methylmalonyl-CoA hydrolase (rxn01995_c), EC 3.1.2.17
   H2O + D-methylmalonyl-CoA <-> CoA + H+ + Methylmalonate  (cytosol)
   Genes: 1423750_._3_._peg_._1483

8. 2-Hydroxybutyrate:NAD+ oxidoreductase (rxn00741_c), EC 1.1.1.27
   NAD + 2-Hydroxybutyrate <-> NADH + H+ + 2-Oxobutyrate  (cytosol)
   Genes: 1423750_._3_._peg_._1888 or 1423750_._3_._peg_._2513 or 1423750_._3_._peg_._375 or 1423750_._3_._peg_._974

Genes: 1423750_._3_._peg_._2089, 1423750_._3_._peg_._1203, 1423750_._3_._peg_._2102, 1423750_._3_._peg_._2314, 1423750_._3_._peg_._697, 1423750_._3_._peg_._1216, 1423750_._3_._peg_._1910, 1423750_._3_._peg_._2126, 1423750_._3_._peg_._2392, 1423750_._3_._peg_._260, 1423750_._3_._peg_._1483, 1423750_._3_._peg_._1888, 1423750_._3_._peg_._2513, 1423750_._3_._peg_._375, 1423750_._3_._peg_._974